C_beijerinckii_791 (DriesClose/Validation-PaRMMoSaHN): succinate to plastoquinol oxidase
Organism: an organism or community that the file does not name
6 reactions and 5 genes.

reaction | equation | compartment | EC | gene rule | PMID
rxn08527_c0: fumarate reductase | Fumarate + Menaquinol 8 => Succinate + Menaquinone 8 | cytosol | 1.3.5.4 | HFBJIN_04425 and (HFBJIN_10700 or HFBJIN_10705) and HFBJIN_19330 and HFBJIN_21305 | -
rxn09272_c0: fumarate reductase complex (i.e. FRD, involved in anaerobic respiration, repressed in aerobic respiration) | Succinate + Ubiquinone-8 => Fumarate + Ubiquinol-8 | cytosol | 1.3.5.1 | HFBJIN_04425 | -
rxn08528_c0: fumarate reductase | Fumarate + 2-Demethylmenaquinol 8 => Succinate + 2-Demethylmenaquinone 8 | cytosol | 1.3.5.4 | HFBJIN_04425 and (HFBJIN_10700 or HFBJIN_10705) and HFBJIN_19330 and HFBJIN_21305 | -
rxn09417_c0: Succinic dehydrogenase | Succinate + Ubiquinone-6 => Fumarate + Ubiquinol-6 | cytosol | 1.3.5.1 | HFBJIN_04425 | -
rxn13706_c0: succinate dehydrogenase (menaquinol 7:0 proton) | Fumarate [cytosol] + mql7 [extracellular space] <=> Succinate [cytosol] + Menaquinone 7 [extracellular space] | several | 1.3.5.4 | HFBJIN_04425 and (HFBJIN_10700 or HFBJIN_10705) and HFBJIN_19330 and HFBJIN_21305 | -
rxn13707_c0: succinate dehydrogenase (methylmenaquinol 7: 0proton) | Fumarate [cytosol] + methymenaquinol 7 [extracellular space] => Succinate [cytosol] + methylmenaquinone 7 [extracellular space] | several | 1.3.5.4 | HFBJIN_04425 and (HFBJIN_10700 or HFBJIN_10705) and HFBJIN_19330 and HFBJIN_21305 | -